One subsystem of AGORA 1.03 Streptococcus equi subsp. equi 4047, a genome-scale metabolic model of Streptococcus equi subsp. equi 4047: 8 reactions and 5 genes.

reaction | equation | compartment | EC | gene rule | PMID
Isoleucine Transaminase | 2-Oxoglutarate + L-isoleucine <-> 3-methyl-2-oxopentanoate + L-glutamate(1-) | cytosol | 2.6.1.42 | 148942.4.peg.1205 | -
2-oxoisovalerate dehydrogenase (acylating; 3-methyl-2-oxopentanoate) | 3-methyl-2-oxopentanoate + CoA + NAD+ -> 2-methylbutanoyl-CoA(4-) + CO2 + NADH | cytosol | 1.2.1, 1.2.1.25 | unknown gene | -
Leucine Transaminase | 2-Oxoglutarate + L-leucine <-> 4-methyl-2-oxopentanoate + L-glutamate(1-) | cytosol | 2.6.1.42, 2.6.1.6, 2.6.1.67 | 148942.4.peg.1205 | -
2-oxoisovalerate dehydrogenase (acylating; 4-methyl-2-oxopentaoate) | 4-methyl-2-oxopentanoate + CoA + NAD+ <-> CO2 + Isovaleryl-CoA + NADH | cytosol | 1.2.1, 1.2.1.25 | unknown gene | -
Valine Transaminase | 2-Oxoglutarate + L-valine <-> 3-methyl-2-oxobutanoate + L-glutamate(1-) | cytosol | 2.6.1.42, 2.6.1.6 | 148942.4.peg.1205 | -
2-oxoisovalerate dehydrogenase (acylating; 3-methyl-2-oxobutanoate) | 3-methyl-2-oxobutanoate + CoA + NAD+ -> CO2 + isobutyryl-CoA(4-) + NADH | cytosol | 1.2.1.25 | - | -
2-Methylacetyl-CoA thiolase | 2-methylacetoacetyl-CoA(4-) + CoA -> Acetyl-CoA + Propanoyl-CoA | cytosol | 2.3.1.16, 2.3.1.9 | g.26915.CDS.1191 or g.26915.CDS.1577 | -
3-oxoacid CoA-transferase (Succinyl-CoA: acetoacetate) | acetoacetate + Succinyl-CoA <-> Acetoacetyl-CoA + Succinate | cytosol | - | (g.26915.CDS.1871) and (g.26915.CDS.1543) | -

Genes: 148942.4.peg.1205, g.26915.CDS.1191, g.26915.CDS.1577, g.26915.CDS.1871, g.26915.CDS.1543

Subsystem: Valine, leucine, and isoleucine metabolism